One subsystem of Path2Models BMID000000141941, a genome-scale metabolic model of Vibrio anguillarum (strain ATCC 68554 / 775): 15 reactions and 13 genes.
The model assigns no subsystems; reactions are grouped by the KEGG pathway of their KEGG reaction, so a group may be only a fragment of its pathway. Arrows are two-way because the pipeline did not curate directions.

reaction | equation | compartment | EC | gene rule | PMID
4-imidazolone-5-propanoate amidohydrolase | H(+) + H2O + 4-Imidazolone-5-propanoate <=> H(+) + N-formimidoyl-L-glutamate(1-) | intracellular | 3.5.2.7 | VAA_03124 | -
N-Formimino-L-glutamate formiminohydrolase | H2O + N-formimidoyl-L-glutamate(1-) <=> formamide + L-glutamate | intracellular | 3.5.3.8 | VAA_03125 | -
5-Amino-2-oxopentanoate:2-oxoglutarate aminotransferase | 3-(imidazol-4-yl)-2-oxopropyl phosphate(2-) + L-glutamate <=> L-histidinol phosphate(1-) + 2-oxoglutarate | intracellular | 2.6.1.9 | VAA_02198 | -
L-Histidinol-phosphate phosphohydrolase | L-histidinol(1+) + phosphate <=> L-histidinol phosphate(1-) + H2O | intracellular | 3.1.3.15 | VAA_02196 | -
R04558 | H(+) + D-erythro-1-(imidazol-4-yl)glycerol 3-phosphate(2-) + 5-amino-1-(5-phospho-D-ribosyl)imidazole-4-carboxamide(2-) + L-glutamate <=> 5-[(5-phospho-1-deoxy-D-ribulos-1-ylimino)methylamino]-1-(5-phospho-D-ribosyl)imidazole-4-carboxamide + L-glutamine zwitterion | intracellular | 2.4.2.-, 4.1.3.- | VAA_02193 or VAA_02195 | -
N-(5'-Phospho-D-ribosylformimino)-5-amino-1- (5''-phospho-D-ribosyl)-4-imidazolecarboxamide ketol-isomerase | 1-(5-phospho-D-ribosyl)-5-[(5-phospho-D-ribosylamino)methylideneamino]imidazole-4-carboxamide(4-) <=> 5-[(5-phospho-1-deoxy-D-ribulos-1-ylimino)methylamino]-1-(5-phospho-D-ribosyl)imidazole-4-carboxamide | intracellular | 5.3.1.16 | VAA_02194 | -
5-Formiminotetrahydrofolate:L-glutamate N-formiminotransferase | L-glutamate + 5-formimidoyltetrahydrofolate(2-) <=> N-formimidoyl-L-glutamate(1-) + (6S)-5,6,7,8-tetrahydrofolate | intracellular | 2.1.2.5, 4.3.1.4 | VAA_03125 | -
4,5-Dihydro-4-oxo-5-imidazolepropanoate hydro-lyase | H(+) + 4-Imidazolone-5-propanoate <=> H(+) + H2O + trans-urocanate | intracellular | 4.2.1.49 | VAA_03126 | -
L-histidine ammonia-lyase (urocanate-forming) | NH4(+) + trans-urocanate <=> L-histidine zwitterion | intracellular | 4.3.1.3 | VAA_03127 or VAA_03265 | -
L-histidinal:NAD+ oxidoreductase | H2O + L-histidinal + NAD(+) <=> 2 H(+) + NADH(2-) + L-histidine zwitterion | intracellular | 1.1.1.23 | VAA_02199 | -
L-Histidinol:NAD+ oxidoreductase | H(+) + NADH(2-) + L-histidinal <=> L-histidinol(1+) + NAD(+) | intracellular | 1.1.1.23 | VAA_02199 | -
1-(5-phospho-D-ribosyl)-ATP:diphosphate phospho-alpha-D-ribosyl-transferase | ATP + 5-phosphoribosyl diphosphate <=> diphosphate(3-) + 1-(5-phospho-D-ribosyl)-ATP | intracellular | 2.4.2.17 | VAA_02200 | -
Phosphoribosyl-ATP pyrophosphohydrolase | H(+) + diphosphate(3-) + 1-(5-phosphoribosyl)-5'-AMP <=> 1-(5-phospho-D-ribosyl)-ATP + H2O | intracellular | 3.6.1.31 | VAA_02192 | -
D-erythro-1-(Imidazol-4-yl)glycerol 3-phosphate hydro-lyase | 3-(imidazol-4-yl)-2-oxopropyl phosphate(2-) + H2O <=> D-erythro-1-(imidazol-4-yl)glycerol 3-phosphate(2-) | intracellular | 4.2.1.19 | VAA_02196 | -
1-(5-phospho-D-ribosyl)-AMP 1,6-hydrolase | 1-(5-phospho-D-ribosyl)-5-[(5-phospho-D-ribosylamino)methylideneamino]imidazole-4-carboxamide(4-) <=> 1-(5-phosphoribosyl)-5'-AMP + H2O | intracellular | 3.5.4.19 | VAA_02192 | -

Genes: VAA_03125, VAA_03124, VAA_03126, VAA_03127, VAA_03265, VAA_02200, VAA_02199, VAA_02196, VAA_02198, VAA_02194, VAA_02192, VAA_02193, VAA_02195

Subsystem: Histidine metabolism